One subsystem of ecKmarx_batch (ecModels, model), a genome-scale metabolic model of an organism that the file does not name: 60 reactions and 14 genes.

- 3-fumarylpyruvate + H2O => fumarate + H+ + pyruvate in the mitochondrion. 3-fumarylpyruvate fumarylhydrolase (EC 3.7.1.5), encoded by FMP41 [KLMA_20753].
- fumarate + H+ + pyruvate => 3-fumarylpyruvate + H2O in the mitochondrion. 3-fumarylpyruvate fumarylhydrolase (reversible) (EC 3.7.1.5), encoded by FMP41 [KLMA_20753].
- 4-hydroxyphenylacetaldehyde + H2O + NAD => 4-hydroxyphenylacetate + H+ + NADH in the cytoplasm. 4-Hydroxyphenylacetaldehyde:NAD+ oxidoreductase (EC 1.2.1.5, 1.2.1.29, 1.2.1.53), encoded by ALD2 [KLMA_20673] or ALD4 [KLMA_50012] or ALD5 [KLMA_40404] or ALD6 [KLMA_10742] or aldA [KLMA_20672].
- 4-hydroxyphenylacetate + H+ + NADH => 4-hydroxyphenylacetaldehyde + H2O + NAD in the cytoplasm. 4-Hydroxyphenylacetaldehyde:NAD+ oxidoreductase (reversible) (EC 1.2.1.5, 1.2.1.29, 1.2.1.53), encoded by ALD2 [KLMA_20673] or ALD4 [KLMA_50012] or ALD5 [KLMA_40404] or ALD6 [KLMA_10742] or aldA [KLMA_20672].
- 4-hydroxyphenylacetaldehyde + H2O + NADP(+) => 4-hydroxyphenylacetate + H+ + NADPH in the cytoplasm. 4-Hydroxyphenylacetaldehyde:NADP+ oxidoreductase (EC 1.2.1.5), encoded by ALD2 [KLMA_20673] or ALD4 [KLMA_50012] or ALD5 [KLMA_40404] or ALD6 [KLMA_10742] or aldA [KLMA_20672].
- 4-hydroxyphenylacetate + H+ + NADPH => 4-hydroxyphenylacetaldehyde + H2O + NADP(+) in the cytoplasm. 4-Hydroxyphenylacetaldehyde:NADP+ oxidoreductase (reversible) (EC 1.2.1.5), encoded by ALD2 [KLMA_20673] or ALD4 [KLMA_50012] or ALD5 [KLMA_40404] or ALD6 [KLMA_10742] or aldA [KLMA_20672].
- 3,4-dihydroxyphenylacetaldehyde + H2O + NADP(+) => 3,4-dihydroxyphenylacetate + H+ + NADPH in the cytoplasm. 3,4-Dihydroxyphenylacetaldehyde:NADP+ oxidoreductase (EC 1.2.1.5), encoded by ALD2 [KLMA_20673] or ALD4 [KLMA_50012] or ALD5 [KLMA_40404] or ALD6 [KLMA_10742] or aldA [KLMA_20672].
- 3,4-dihydroxyphenylacetate + H+ + NADH => 3,4-dihydroxyphenylacetaldehyde + H2O + NAD in the cytoplasm. 3,4-Dihydroxyphenylacetaldehyde:NAD+ oxidoreductase (reversible) (EC 1.2.1.5, 1.2.1.29), encoded by ALD2 [KLMA_20673] or ALD4 [KLMA_50012] or ALD5 [KLMA_40404] or ALD6 [KLMA_10742] or aldA [KLMA_20672].
- 3,4-dihydroxyphenylacetaldehyde + H2O + NAD => 3,4-dihydroxyphenylacetate + H+ + NADH in the cytoplasm. 3,4-Dihydroxyphenylacetaldehyde:NAD+ oxidoreductase (EC 1.2.1.5, 1.2.1.29), encoded by ALD2 [KLMA_20673] or ALD4 [KLMA_50012] or ALD5 [KLMA_40404] or ALD6 [KLMA_10742] or aldA [KLMA_20672].
- 3,4-dihydroxyphenylacetate + H+ + NADPH => 3,4-dihydroxyphenylacetaldehyde + H2O + NADP(+) in the cytoplasm. 3,4-Dihydroxyphenylacetaldehyde:NADP+ oxidoreductase (reversible) (EC 1.2.1.5), encoded by ALD2 [KLMA_20673] or ALD4 [KLMA_50012] or ALD5 [KLMA_40404] or ALD6 [KLMA_10742] or aldA [KLMA_20672].
- 3,4-dihydroxymandelaldehyde + H2O + NADP(+) => 3,4-dihydroxymandelate + H+ + NADPH in the cytoplasm. 3,4-Dihydroxymandelaldehyde:NADP+ oxidoreductase (EC 1.2.1.5), encoded by ALD2 [KLMA_20673] or ALD4 [KLMA_50012] or ALD5 [KLMA_40404] or ALD6 [KLMA_10742] or aldA [KLMA_20672].
- 3,4-dihydroxymandelate + H+ + NADH => 3,4-dihydroxymandelaldehyde + H2O + NAD in the cytoplasm. 3,4-Dihydroxymandelaldehyde:NAD+ oxidoreductase (reversible) (EC 1.2.1.5), encoded by ALD2 [KLMA_20673] or ALD4 [KLMA_50012] or ALD5 [KLMA_40404] or ALD6 [KLMA_10742] or aldA [KLMA_20672].
- 3,4-dihydroxymandelaldehyde + H2O + NAD => 3,4-dihydroxymandelate + H+ + NADH in the cytoplasm. 3,4-Dihydroxymandelaldehyde:NAD+ oxidoreductase (EC 1.2.1.5), encoded by ALD2 [KLMA_20673] or ALD4 [KLMA_50012] or ALD5 [KLMA_40404] or ALD6 [KLMA_10742] or aldA [KLMA_20672].
- 3,4-dihydroxymandelate + H+ + NADPH => 3,4-dihydroxymandelaldehyde + H2O + NADP(+) in the cytoplasm. 3,4-Dihydroxymandelaldehyde:NADP+ oxidoreductase (reversible) (EC 1.2.1.5), encoded by ALD2 [KLMA_20673] or ALD4 [KLMA_50012] or ALD5 [KLMA_40404] or ALD6 [KLMA_10742] or aldA [KLMA_20672].
- 3-methoxy-4-hydroxyphenylacetaldehyde + H2O + NADP(+) => H+ + homovanillate + NADPH in the cytoplasm. 3-Methoxy-4-hydroxyphenylacetaldehyde:NADP+ oxidoreductase (EC 1.2.1.5), encoded by ALD2 [KLMA_20673] or ALD4 [KLMA_50012] or ALD5 [KLMA_40404] or ALD6 [KLMA_10742] or aldA [KLMA_20672].
- H+ + homovanillate + NADH => 3-methoxy-4-hydroxyphenylacetaldehyde + H2O + NAD in the cytoplasm. 3-Methoxy-4-hydroxyphenylacetaldehyde:NAD+ oxidoreductase (reversible) (EC 1.2.1.5), encoded by ALD2 [KLMA_20673] or ALD4 [KLMA_50012] or ALD5 [KLMA_40404] or ALD6 [KLMA_10742] or aldA [KLMA_20672].
- 3-methoxy-4-hydroxyphenylacetaldehyde + H2O + NAD => H+ + homovanillate + NADH in the cytoplasm. 3-Methoxy-4-hydroxyphenylacetaldehyde:NAD+ oxidoreductase (EC 1.2.1.5), encoded by ALD2 [KLMA_20673] or ALD4 [KLMA_50012] or ALD5 [KLMA_40404] or ALD6 [KLMA_10742] or aldA [KLMA_20672].
- H+ + homovanillate + NADPH => 3-methoxy-4-hydroxyphenylacetaldehyde + H2O + NADP(+) in the cytoplasm. 3-Methoxy-4-hydroxyphenylacetaldehyde:NADP+ oxidoreductase (reversible) (EC 1.2.1.5), encoded by ALD2 [KLMA_20673] or ALD4 [KLMA_50012] or ALD5 [KLMA_40404] or ALD6 [KLMA_10742] or aldA [KLMA_20672].
- 3-methoxy-4-hydroxyphenylglycolaldehyde + H2O + NADP(+) => 3-methoxy-4-hydroxymandelate + H+ + NADPH in the cytoplasm. 3-Methoxy-4-hydroxyphenylglycolaldehyde:NADP+ oxidoreductase (EC 1.2.1.5), encoded by ALD2 [KLMA_20673] or ALD4 [KLMA_50012] or ALD5 [KLMA_40404] or ALD6 [KLMA_10742] or aldA [KLMA_20672].
- 3-methoxy-4-hydroxymandelate + H+ + NADH => 3-methoxy-4-hydroxyphenylglycolaldehyde + H2O + NAD in the cytoplasm. 3-Methoxy-4-hydroxyphenylglycolaldehyde:NAD+ oxidoreductase (reversible) (EC 1.2.1.5), encoded by ALD2 [KLMA_20673] or ALD4 [KLMA_50012] or ALD5 [KLMA_40404] or ALD6 [KLMA_10742] or aldA [KLMA_20672].
- 3-methoxy-4-hydroxyphenylglycolaldehyde + H2O + NAD => 3-methoxy-4-hydroxymandelate + H+ + NADH in the cytoplasm. 3-Methoxy-4-hydroxyphenylglycolaldehyde:NAD+ oxidoreductase (EC 1.2.1.5), encoded by ALD2 [KLMA_20673] or ALD4 [KLMA_50012] or ALD5 [KLMA_40404] or ALD6 [KLMA_10742] or aldA [KLMA_20672].
- 3-methoxy-4-hydroxymandelate + H+ + NADPH => 3-methoxy-4-hydroxyphenylglycolaldehyde + H2O + NADP(+) in the cytoplasm. 3-Methoxy-4-hydroxyphenylglycolaldehyde:NADP+ oxidoreductase (reversible) (EC 1.2.1.5), encoded by ALD2 [KLMA_20673] or ALD4 [KLMA_50012] or ALD5 [KLMA_40404] or ALD6 [KLMA_10742] or aldA [KLMA_20672].
- 3,4-dihydroxymandelaldehyde + H+ + NADH => pmet_r_0785_REV in the cytoplasm. 3,4-dihydroxyphenylethyleneglycol:NAD+ oxidoreductase (reversible) (arm), encoded by ADH1 [KLMA_40102] or ADH2 [KLMA_40220] or ADH3 [KLMA_80306] or ADH4 [KLMA_20158] or ADH4a [KLMA_20005] or SFA1 [KLMA_50315] or adh [KLMA_40624].
- 8.0515e-06 prot_W0TBC6 + pmet_r_0785_REV => 3,4-dihydroxyphenylethyleneglycol + NAD in the cytoplasm. 3,4-dihydroxyphenylethyleneglycol:NAD+ oxidoreductase (reversible) (No1), encoded by ADH1 [KLMA_40102].
- 3,4-dihydroxyphenylethyleneglycol + NAD => pmet_r_0785 in the cytoplasm. 3,4-dihydroxyphenylethyleneglycol:NAD+ oxidoreductase (arm), encoded by ADH1 [KLMA_40102] or ADH2 [KLMA_40220] or ADH3 [KLMA_80306] or ADH4 [KLMA_20158] or ADH4a [KLMA_20005] or SFA1 [KLMA_50315] or adh [KLMA_40624].
- 3.1458e-06 prot_W0TBC6 + pmet_r_0785 => 3,4-dihydroxymandelaldehyde + H+ + NADH in the cytoplasm. 3,4-dihydroxyphenylethyleneglycol:NAD+ oxidoreductase (No1), encoded by ADH1 [KLMA_40102].
- 3.1458e-06 prot_W0TDP8 + pmet_r_0785 => 3,4-dihydroxymandelaldehyde + H+ + NADH in the cytoplasm. 3,4-dihydroxyphenylethyleneglycol:NAD+ oxidoreductase (No2), encoded by ADH2 [KLMA_40220].
- 3.1458e-06 prot_W0TG45 + pmet_r_0785 => 3,4-dihydroxymandelaldehyde + H+ + NADH in the cytoplasm. 3,4-dihydroxyphenylethyleneglycol:NAD+ oxidoreductase (No3), encoded by ADH3 [KLMA_80306].
- 3.1458e-06 prot_W0T723 + pmet_r_0785 => 3,4-dihydroxymandelaldehyde + H+ + NADH in the cytoplasm. 3,4-dihydroxyphenylethyleneglycol:NAD+ oxidoreductase (No4), encoded by ADH4 [KLMA_20158].
- 3.1458e-06 prot_W0T5Y2 + pmet_r_0785 => 3,4-dihydroxymandelaldehyde + H+ + NADH in the cytoplasm. 3,4-dihydroxyphenylethyleneglycol:NAD+ oxidoreductase (No5), encoded by ADH4a [KLMA_20005].
- 3.1458e-06 prot_W0TFU0 + pmet_r_0785 => 3,4-dihydroxymandelaldehyde + H+ + NADH in the cytoplasm. 3,4-dihydroxyphenylethyleneglycol:NAD+ oxidoreductase (No6), encoded by SFA1 [KLMA_50315].
- 3.1458e-06 prot_W0TC93 + pmet_r_0785 => 3,4-dihydroxymandelaldehyde + H+ + NADH in the cytoplasm. 3,4-dihydroxyphenylethyleneglycol:NAD+ oxidoreductase (No7), encoded by adh [KLMA_40624].
- 8.0515e-06 prot_W0TDP8 + pmet_r_0785_REV => 3,4-dihydroxyphenylethyleneglycol + NAD in the cytoplasm. 3,4-dihydroxyphenylethyleneglycol:NAD+ oxidoreductase (reversible) (No2), encoded by ADH2 [KLMA_40220].
- 8.0515e-06 prot_W0TG45 + pmet_r_0785_REV => 3,4-dihydroxyphenylethyleneglycol + NAD in the cytoplasm. 3,4-dihydroxyphenylethyleneglycol:NAD+ oxidoreductase (reversible) (No3), encoded by ADH3 [KLMA_80306].
- 8.0515e-06 prot_W0T723 + pmet_r_0785_REV => 3,4-dihydroxyphenylethyleneglycol + NAD in the cytoplasm. 3,4-dihydroxyphenylethyleneglycol:NAD+ oxidoreductase (reversible) (No4), encoded by ADH4 [KLMA_20158].
- 8.0515e-06 prot_W0T5Y2 + pmet_r_0785_REV => 3,4-dihydroxyphenylethyleneglycol + NAD in the cytoplasm. 3,4-dihydroxyphenylethyleneglycol:NAD+ oxidoreductase (reversible) (No5), encoded by ADH4a [KLMA_20005].
- 8.0515e-06 prot_W0TFU0 + pmet_r_0785_REV => 3,4-dihydroxyphenylethyleneglycol + NAD in the cytoplasm. 3,4-dihydroxyphenylethyleneglycol:NAD+ oxidoreductase (reversible) (No6), encoded by SFA1 [KLMA_50315].
- 8.0515e-06 prot_W0TC93 + pmet_r_0785_REV => 3,4-dihydroxyphenylethyleneglycol + NAD in the cytoplasm. 3,4-dihydroxyphenylethyleneglycol:NAD+ oxidoreductase (reversible) (No7), encoded by adh [KLMA_40624].
- 4-hydroxyphenylacetaldehyde + H2O + NAD => 4-hydroxyphenylacetate + H+ + NADH in the mitochondrion. 4-Hydroxyphenylacetaldehyde:NAD+ oxidoreductase (EC 1.2.1.5, 1.2.1.29, 1.2.1.53), encoded by ALD2 [KLMA_20673] or ALD4 [KLMA_50012] or ALD5 [KLMA_40404] or ALD6 [KLMA_10742] or aldA [KLMA_20672].
- 4-hydroxyphenylacetate + H+ + NADH => 4-hydroxyphenylacetaldehyde + H2O + NAD in the mitochondrion. 4-Hydroxyphenylacetaldehyde:NAD+ oxidoreductase (reversible) (EC 1.2.1.5, 1.2.1.29, 1.2.1.53), encoded by ALD2 [KLMA_20673] or ALD4 [KLMA_50012] or ALD5 [KLMA_40404] or ALD6 [KLMA_10742] or aldA [KLMA_20672].
- 4-hydroxyphenylacetaldehyde + H2O + NADP(+) => 4-hydroxyphenylacetate + H+ + NADPH in the mitochondrion. 4-Hydroxyphenylacetaldehyde:NADP+ oxidoreductase (EC 1.2.1.5), encoded by ALD2 [KLMA_20673] or ALD4 [KLMA_50012] or ALD5 [KLMA_40404] or ALD6 [KLMA_10742] or aldA [KLMA_20672].
- 4-hydroxyphenylacetate + H+ + NADPH => 4-hydroxyphenylacetaldehyde + H2O + NADP(+) in the mitochondrion. 4-Hydroxyphenylacetaldehyde:NADP+ oxidoreductase (reversible) (EC 1.2.1.5), encoded by ALD2 [KLMA_20673] or ALD4 [KLMA_50012] or ALD5 [KLMA_40404] or ALD6 [KLMA_10742] or aldA [KLMA_20672].
- 3,4-dihydroxyphenylacetaldehyde + H2O + NADP(+) => 3,4-dihydroxyphenylacetate + H+ + NADPH in the mitochondrion. 3,4-Dihydroxyphenylacetaldehyde:NADP+ oxidoreductase (EC 1.2.1.5), encoded by ALD2 [KLMA_20673] or ALD4 [KLMA_50012] or ALD5 [KLMA_40404] or ALD6 [KLMA_10742] or aldA [KLMA_20672].
- 3,4-dihydroxyphenylacetate + H+ + NADH => 3,4-dihydroxyphenylacetaldehyde + H2O + NAD in the mitochondrion. 3,4-Dihydroxyphenylacetaldehyde:NAD+ oxidoreductase (reversible) (EC 1.2.1.5, 1.2.1.29), encoded by ALD2 [KLMA_20673] or ALD4 [KLMA_50012] or ALD5 [KLMA_40404] or ALD6 [KLMA_10742] or aldA [KLMA_20672].
- 3,4-dihydroxyphenylacetaldehyde + H2O + NAD => 3,4-dihydroxyphenylacetate + H+ + NADH in the mitochondrion. 3,4-Dihydroxyphenylacetaldehyde:NAD+ oxidoreductase (EC 1.2.1.5, 1.2.1.29), encoded by ALD2 [KLMA_20673] or ALD4 [KLMA_50012] or ALD5 [KLMA_40404] or ALD6 [KLMA_10742] or aldA [KLMA_20672].
- 3,4-dihydroxyphenylacetate + H+ + NADPH => 3,4-dihydroxyphenylacetaldehyde + H2O + NADP(+) in the mitochondrion. 3,4-Dihydroxyphenylacetaldehyde:NADP+ oxidoreductase (reversible) (EC 1.2.1.5), encoded by ALD2 [KLMA_20673] or ALD4 [KLMA_50012] or ALD5 [KLMA_40404] or ALD6 [KLMA_10742] or aldA [KLMA_20672].
- 3,4-dihydroxymandelaldehyde + H2O + NADP(+) => 3,4-dihydroxymandelate + H+ + NADPH in the mitochondrion. 3,4-Dihydroxymandelaldehyde:NADP+ oxidoreductase (EC 1.2.1.5), encoded by ALD2 [KLMA_20673] or ALD4 [KLMA_50012] or ALD5 [KLMA_40404] or ALD6 [KLMA_10742] or aldA [KLMA_20672].
- 3,4-dihydroxymandelate + H+ + NADH => 3,4-dihydroxymandelaldehyde + H2O + NAD in the mitochondrion. 3,4-Dihydroxymandelaldehyde:NAD+ oxidoreductase (reversible) (EC 1.2.1.5), encoded by ALD2 [KLMA_20673] or ALD4 [KLMA_50012] or ALD5 [KLMA_40404] or ALD6 [KLMA_10742] or aldA [KLMA_20672].
- 3,4-dihydroxymandelaldehyde + H2O + NAD => 3,4-dihydroxymandelate + H+ + NADH in the mitochondrion. 3,4-Dihydroxymandelaldehyde:NAD+ oxidoreductase (EC 1.2.1.5), encoded by ALD2 [KLMA_20673] or ALD4 [KLMA_50012] or ALD5 [KLMA_40404] or ALD6 [KLMA_10742] or aldA [KLMA_20672].
- 3,4-dihydroxymandelate + H+ + NADPH => 3,4-dihydroxymandelaldehyde + H2O + NADP(+) in the mitochondrion. 3,4-Dihydroxymandelaldehyde:NADP+ oxidoreductase (reversible) (EC 1.2.1.5), encoded by ALD2 [KLMA_20673] or ALD4 [KLMA_50012] or ALD5 [KLMA_40404] or ALD6 [KLMA_10742] or aldA [KLMA_20672].
- 3-methoxy-4-hydroxyphenylacetaldehyde + H2O + NADP(+) => H+ + homovanillate + NADPH in the mitochondrion. 3-Methoxy-4-hydroxyphenylacetaldehyde:NADP+ oxidoreductase (EC 1.2.1.5), encoded by ALD2 [KLMA_20673] or ALD4 [KLMA_50012] or ALD5 [KLMA_40404] or ALD6 [KLMA_10742] or aldA [KLMA_20672].
- H+ + homovanillate + NADH => 3-methoxy-4-hydroxyphenylacetaldehyde + H2O + NAD in the mitochondrion. 3-Methoxy-4-hydroxyphenylacetaldehyde:NAD+ oxidoreductase (reversible) (EC 1.2.1.5), encoded by ALD2 [KLMA_20673] or ALD4 [KLMA_50012] or ALD5 [KLMA_40404] or ALD6 [KLMA_10742] or aldA [KLMA_20672].
- 3-methoxy-4-hydroxyphenylacetaldehyde + H2O + NAD => H+ + homovanillate + NADH in the mitochondrion. 3-Methoxy-4-hydroxyphenylacetaldehyde:NAD+ oxidoreductase (EC 1.2.1.5), encoded by ALD2 [KLMA_20673] or ALD4 [KLMA_50012] or ALD5 [KLMA_40404] or ALD6 [KLMA_10742] or aldA [KLMA_20672].
- H+ + homovanillate + NADPH => 3-methoxy-4-hydroxyphenylacetaldehyde + H2O + NADP(+) in the mitochondrion. 3-Methoxy-4-hydroxyphenylacetaldehyde:NADP+ oxidoreductase (reversible) (EC 1.2.1.5), encoded by ALD2 [KLMA_20673] or ALD4 [KLMA_50012] or ALD5 [KLMA_40404] or ALD6 [KLMA_10742] or aldA [KLMA_20672].
- 3-methoxy-4-hydroxyphenylglycolaldehyde + H2O + NADP(+) => 3-methoxy-4-hydroxymandelate + H+ + NADPH in the mitochondrion. 3-Methoxy-4-hydroxyphenylglycolaldehyde:NADP+ oxidoreductase (EC 1.2.1.5), encoded by ALD2 [KLMA_20673] or ALD4 [KLMA_50012] or ALD5 [KLMA_40404] or ALD6 [KLMA_10742] or aldA [KLMA_20672].
- 3-methoxy-4-hydroxymandelate + H+ + NADH => 3-methoxy-4-hydroxyphenylglycolaldehyde + H2O + NAD in the mitochondrion. 3-Methoxy-4-hydroxyphenylglycolaldehyde:NAD+ oxidoreductase (reversible) (EC 1.2.1.5), encoded by ALD2 [KLMA_20673] or ALD4 [KLMA_50012] or ALD5 [KLMA_40404] or ALD6 [KLMA_10742] or aldA [KLMA_20672].
- 3-methoxy-4-hydroxyphenylglycolaldehyde + H2O + NAD => 3-methoxy-4-hydroxymandelate + H+ + NADH in the mitochondrion. 3-Methoxy-4-hydroxyphenylglycolaldehyde:NAD+ oxidoreductase (EC 1.2.1.5), encoded by ALD2 [KLMA_20673] or ALD4 [KLMA_50012] or ALD5 [KLMA_40404] or ALD6 [KLMA_10742] or aldA [KLMA_20672].
- 3-methoxy-4-hydroxymandelate + H+ + NADPH => 3-methoxy-4-hydroxyphenylglycolaldehyde + H2O + NADP(+) in the mitochondrion. 3-Methoxy-4-hydroxyphenylglycolaldehyde:NADP+ oxidoreductase (reversible) (EC 1.2.1.5), encoded by ALD2 [KLMA_20673] or ALD4 [KLMA_50012] or ALD5 [KLMA_40404] or ALD6 [KLMA_10742] or aldA [KLMA_20672].
- 4-hydroxyphenylacetaldehyde + H+ + NADH => 4-hydroxyphenylethanol + NAD in the mitochondrion. 4-Hydroxyphenylethanol:NAD+ oxidoreductase (reversible) (EC 1.1.1.90), encoded by KLMA_40148.
- 4-hydroxyphenylethanol + NAD => 4-hydroxyphenylacetaldehyde + H+ + NADH in the mitochondrion. 4-Hydroxyphenylethanol:NAD+ oxidoreductase (EC 1.1.1.90), encoded by KLMA_40148.

Genes: FMP41, ALD2, ALD4, ALD5, ALD6, aldA, KLMA_40148, ADH1, ADH2, ADH3, ADH4, ADH4a, SFA1, adh

Subsystem: Tyrosine metabolism